AGORA2 Ureaplasma urealyticum serovar 2 str ATCC 27814: Miscellaneous
Organism: Ureaplasma urealyticum serovar 2 str ATCC 27814
5 reactions and 4 genes.

1. Carboxylic Acid Dissociation, EC 4.2.1.1
   CO2 + H2O <-> H+ + Bicarbonate  (cytosol)
   Genes: WP_004027492.1

2. S-Adenosyl-L-Methionine:tRNA Guanine N7-Methyltransferase;, EC 2.1.1.33
   tRNA-Containing-N7-Methylguanine + S-Adenosyl-L-homocysteine + H+ <-> tRNA-Guanine + S-Adenosyl-L-methionine  (cytosol)
   Genes: WP_004025576.1

3. NAD+:peptide-diphthamide N-(ADP-D-ribosyl)transferase
   NAD+ + Peptide diphthamide <-> H+ + Nicotinamide + Peptide N-(ADP-D-ribosyl)diphthamide  (cytosol)
   Genes: WP_004027212.1

4. CTP:D-Tagatose 6-Phosphate 1-Phosphotransferase
   D-tagatofuranose 6-phosphate(2-) + CTP <-> D-tagatofuranose 1,6-bisphosphate(4-) + CDP + H+  (cytosol)
   Genes: UUR2_RS00520

5. ITP:D-Tagatose 6-Phosphate 1-Phosphotransferase
   D-tagatofuranose 6-phosphate(2-) + ITP(3-) <-> D-tagatofuranose 1,6-bisphosphate(4-) + H+ + IDP(3-)  (cytosol)
   Genes: UUR2_RS00520